Tryptophan metabolism in Lactobacillus helveticus
Subsystem of Lactobacillus helveticus CIRM-BIA 101 (Tjmoutinho/Lactobacillus), a genome-scale metabolic model of Lactobacillus helveticus. It holds 6 reactions and 3 genes.
The model file names no subsystems; reactions are grouped by the subsystem or pathway that their identifiers have in BiGG, VMH, KEGG or MetaCyc, so a group may be only a fragment of its pathway.

reaction | equation | compartment | EC | gene rule | PMID
rxn03360_c: 5-Hydroxykynurenamine decarboxy-lyase | CO2 + 5-Hydroxykynurenamine ⇌ H+ + 5-Hydroxykynurenine | cytosol | 4.1.1.28 | 1226336_._3_._peg_._1027 | -
rxn00484_c: L-Tryptophan decarboxy-lyase | L-Tryptophan + H+ → CO2 + Tryptamine | cytosol | 4.1.1.105, 4.1.1.28 | 1226336_._3_._peg_._1027 | -
rxn03366_c: rxn03366 | H2O + NADP + 5-(2'-Formylethyl)-4,6-dihydroxypicolinate ⇌ NADPH + 2 H+ + 5-(2'-Carboxyethyl)-4,6-dihydroxypicolinate | cytosol | 1.2.1.- | 1226336_._3_._peg_._1638 | -
rxn03365_c: rxn03365 | H2O + NAD + 5-(2'-Formylethyl)-4,6-dihydroxypicolinate ⇌ NADH + 2 H+ + 5-(2'-Carboxyethyl)-4,6-dihydroxypicolinate | cytosol | 1.2.1.- | 1226336_._3_._peg_._1638 | -
rxn01948_c: 5-Hydroxy-L-tryptophan decarboxy-lyase | H+ + 5-Hydroxy-L-tryptophan ⇌ CO2 + Serotonin | cytosol | 4.1.1.28 | 1226336_._3_._peg_._1027 | -
rxn02222_c: Indole-3-acetamide amidohydrolase | H2O + Indole-3-acetamide → NH3 + Indoleacetate | cytosol | 3.5.1.4 | 1226336_._3_._peg_._2178 | -

Genes: 1226336_._3_._peg_._1027, 1226336_._3_._peg_._1638, 1226336_._3_._peg_._2178